1896971.0 (lanl/friendlyNets): Glycolysis / Gluconeogenesis
Organism: Azospirillum sp. 47_25
10 reactions and 12 genes.
The model file names no subsystems; reactions are grouped by the subsystem or pathway that their identifiers have in BiGG, VMH, KEGG or MetaCyc, so a group may be only a fragment of its pathway.

- Glyceraldehyde3-phosphate + NAD + Phosphate ⇌ 1,3-Bisphospho-D-glycerate + NADH + H+ in the cytosol. D-Glyceraldehyde-3-phosphate:NAD+ oxidoreductase(phosphorylating) (EC 1.2.1.12, 1.2.1.59), encoded by OLA82400.1.
- 3-Phosphoglycerate + ATP ⇌ ADP + 1,3-Bisphospho-D-glycerate in the cytosol. ATP:3-phospho-D-glycerate 1-phosphotransferase (EC 2.7.2.3), encoded by OLA82399.1.
- beta-D-Glucose 6-phosphate ⇌ D-fructose-6-phosphate in the cytosol. beta-D-Glucose 6-phosphate ketol-isomerase (EC 5.3.1.9), encoded by OLA81278.1.
- NAD + L-Lactate ⇌ NADH + Pyruvate + H+ in the cytosol. (S)-Lactate:NAD+ oxidoreductase (EC 1.1.1.27), encoded by OLA79417.1 or OLA80676.1.
- ATP + Pyruvate → ADP + Phosphoenolpyruvate + H+ in the cytosol. ATP:pyruvate 2-O-phosphotransferase (EC 2.7.1.40), encoded by OLA81177.1.
- 2-Phospho-D-glycerate ⇌ H2O + Phosphoenolpyruvate in the cytosol. 2-phospho-D-glycerate hydro-lyase (phosphoenolpyruvate-forming) (EC 4.2.1.11), encoded by OLA80653.1.
- Glyceraldehyde3-phosphate ⇌ Glycerone-phosphate in the cytosol. D-glyceraldehyde-3-phosphate aldose-ketose-isomerase (EC 5.3.1.1), encoded by OLA81387.1.
- 2-Phospho-D-glycerate ⇌ 3-Phosphoglycerate in the cytosol. 2-Phospho-D-glycerate 2,3-phosphomutase (EC 5.4.2.1, 5.4.2.11, 5.4.2.12), encoded by OLA79263.1 or OLA81793.1.
- Ethanol + NAD ⇌ NADH + H+ + Acetaldehyde in the cytosol. Ethanol:NAD+ oxidoreductase (EC 1.1.1.1, 1.1.1.71), encoded by OLA81290.1.
- Glucose-1-phosphate ⇌ D-glucose-6-phosphate in the cytosol. alpha-D-Glucose 1-phosphate 1,6-phosphomutase (EC 5.4.2.2, 5.4.2.5), encoded by OLA79245.1.